One subsystem of GCF_027687515.1 (pascalaldo/bigg_models_data), a genome-scale metabolic model of an organism or community that the file does not name: 12 reactions and 20 genes.
The model file names no subsystems; reactions are grouped by the subsystem or pathway that their identifiers have in BiGG, VMH, KEGG or MetaCyc, so a group may be only a fragment of its pathway.

1. L-arginine transport via ABC system, EC 3.6.3.21
   L-Arginine [extracellular space] + ATP [cytosol] + H2O [cytosol] -> ADP [cytosol] + L-Arginine [cytosol] + H+ [cytosol] + Phosphate [cytosol]
   Genes: CLOINNGCF_027687515_06645 or CLOINNGCF_027687515_06650 or CLOINNGCF_027687515_13710 or (CLOINNGCF_027687515_09015 and CLOINNGCF_027687515_09020 and CLOINNGCF_027687515_09025)
   Rhea 29879, 29880; MetaNetX MNXR95952

2. L-asparagine transport via ABC system
   L-Asparagine [extracellular space] + ATP [cytosol] + H2O [cytosol] -> ADP [cytosol] + L-Asparagine [cytosol] + H+ [cytosol] + Phosphate [cytosol]
   Genes: CLOINNGCF_027687515_06645 or CLOINNGCF_027687515_06650 or CLOINNGCF_027687515_13710
   MetaNetX MNXR96065

3. Glycine transport via ABC system
   ATP [cytosol] + Glycine [extracellular space] + H2O [cytosol] -> ADP [cytosol] + Glycine [cytosol] + H+ [cytosol] + Phosphate [cytosol]
   Genes: CLOINNGCF_027687515_06645 or CLOINNGCF_027687515_06650 or CLOINNGCF_027687515_13710
   MetaNetX MNXR100367

4. L-lysine transport via ABC system, EC 3.6.3.21
   ATP [cytosol] + H2O [cytosol] + L-Lysine [extracellular space] -> ADP [cytosol] + H+ [cytosol] + L-Lysine [cytosol] + Phosphate [cytosol]
   Genes: CLOINNGCF_027687515_06645 or CLOINNGCF_027687515_06650 or CLOINNGCF_027687515_13710
   Rhea 29887, 29888; MetaNetX MNXR101265

5. NAabc
   ATP [cytosol] + H2O [cytosol] + Sodium [extracellular space] -> ADP [cytosol] + H+ [cytosol] + Sodium [cytosol] + Phosphate [cytosol]
   Genes: CLOINNGCF_027687515_06540 or CLOINNGCF_027687515_09225

6. NO3abc
   ATP [cytosol] + H2O [cytosol] + Nitrate [extracellular space] -> ADP [cytosol] + H+ [cytosol] + Nitrate [cytosol] + Phosphate [cytosol]
   Genes: CLOINNGCF_027687515_14500 or CLOINNGCF_027687515_18995 or (CLOINNGCF_027687515_01250 and CLOINNGCF_027687515_01255 and CLOINNGCF_027687515_01260)

7. PHEabc
   ATP [cytosol] + H2O [cytosol] + L-Phenylalanine [extracellular space] -> ADP [cytosol] + H+ [cytosol] + L-Phenylalanine [cytosol] + Phosphate [cytosol]
   Genes: CLOINNGCF_027687515_06645 or CLOINNGCF_027687515_06650 or CLOINNGCF_027687515_13710

8. PPATabc
   ATP [cytosol] + H2O [cytosol] + Phosphonate [extracellular space] -> ADP [cytosol] + H+ [cytosol] + Phosphate [cytosol] + Phosphonate [cytosol]
   Genes: CLOINNGCF_027687515_10420 or CLOINNGCF_027687515_10435

9. L-serine transport via ABC system
   ATP [cytosol] + H2O [cytosol] + L-Serine [extracellular space] -> ADP [cytosol] + H+ [cytosol] + Phosphate [cytosol] + L-Serine [cytosol]
   Genes: CLOINNGCF_027687515_06645 or CLOINNGCF_027687515_06650 or CLOINNGCF_027687515_13710
   MetaNetX MNXR104351

10. L-threonine transport via ABC system
   ATP [cytosol] + H2O [cytosol] + L-Threonine [extracellular space] -> ADP [cytosol] + H+ [cytosol] + Phosphate [cytosol] + L-Threonine [cytosol]
   Genes: CLOINNGCF_027687515_06645 or CLOINNGCF_027687515_06650 or CLOINNGCF_027687515_13710 or (CLOINNGCF_027687515_03355 and CLOINNGCF_027687515_03360 and CLOINNGCF_027687515_03365 and CLOINNGCF_027687515_03370 and CLOINNGCF_027687515_03375)
   MetaNetX MNXR104849

11. TRPabc
   ATP [cytosol] + H2O [cytosol] + L-Tryptophan [extracellular space] -> ADP [cytosol] + H+ [cytosol] + Phosphate [cytosol] + L-Tryptophan [cytosol]
   Genes: CLOINNGCF_027687515_06645 or CLOINNGCF_027687515_06650 or CLOINNGCF_027687515_13710

12. TYRabc
   ATP [cytosol] + H2O [cytosol] + L-Tyrosine [extracellular space] -> ADP [cytosol] + H+ [cytosol] + Phosphate [cytosol] + L-Tyrosine [cytosol]
   Genes: CLOINNGCF_027687515_06645 or CLOINNGCF_027687515_06650 or CLOINNGCF_027687515_13710

Subsystem: ATP-driven transport